One subsystem of v4.1.2 (JBiaggi/GECKO), a genome-scale metabolic model of Yarrowia lipolytica: 20 reactions and 2 genes.

- decane [extracellular] + 6.68677 prot_Q6CFY4 [cytoplasm] -> decane [cytoplasm]. decane transport e--c, encoded by YALI0B02544g. Manual curation from iYali4
- decane [cytoplasm] + 6.68677 prot_Q6CFY4 [cytoplasm] -> decane [extracellular]. decane transport e--c (reversible), encoded by YALI0B02544g. Manual curation from iYali4
- decane [extracellular] + 6.08492 prot_Q6CBB8 [cytoplasm] -> decane [cytoplasm]. decane transport e--c, encoded by YALI0C20265g. Manual curation from iYali4
- decane [cytoplasm] + 6.08492 prot_Q6CBB8 [cytoplasm] -> decane [extracellular]. decane transport e--c (reversible), encoded by YALI0C20265g. Manual curation from iYali4
- hexadecane [extracellular] + 6.49197 prot_Q6CFY4 [cytoplasm] -> hexadecane [cytoplasm]. hexadecane transport e--c, encoded by YALI0B02544g. Manual curation from iYali4
- hexadecane [cytoplasm] + 6.49197 prot_Q6CFY4 [cytoplasm] -> hexadecane [extracellular]. hexadecane transport e--c (reversible), encoded by YALI0B02544g. Manual curation from iYali4
- hexadecane [extracellular] + 5.90963 prot_Q6CBB8 [cytoplasm] -> hexadecane [cytoplasm]. hexadecane transport e--c, encoded by YALI0C20265g. Manual curation from iYali4
- hexadecane [cytoplasm] + 5.90963 prot_Q6CBB8 [cytoplasm] -> hexadecane [extracellular]. hexadecane transport e--c (reversible), encoded by YALI0C20265g. Manual curation from iYali4
- isocitrate [extracellular] -> isocitrate [cytoplasm]. isocitrate transport, no gene assigned. Manual curation from iYali4
- isocitrate [cytoplasm] -> isocitrate [extracellular]. isocitrate transport (reversible), no gene assigned. Manual curation from iYali4
- linoleate [extracellular] -> linoleate [cytoplasm]. octadecenoate (n-C18:1) transport, no gene assigned. Manual curation from iYali4
- linoleate [cytoplasm] -> linoleate [extracellular]. octadecenoate (n-C18:1) transport (reversible), no gene assigned. Manual curation from iYali4
- dodecane [extracellular] + 6.60015 prot_Q6CFY4 [cytoplasm] -> dodecane [cytoplasm]. dodecane transport e--c, encoded by YALI0B02544g. Manual curation from iYali4
- dodecane [cytoplasm] + 6.60015 prot_Q6CFY4 [cytoplasm] -> dodecane [extracellular]. dodecane transport e--c (reversible), encoded by YALI0B02544g. Manual curation from iYali4
- dodecane [extracellular] + 6.00575 prot_Q6CBB8 [cytoplasm] -> dodecane [cytoplasm]. dodecane transport e--c, encoded by YALI0C20265g. Manual curation from iYali4
- dodecane [cytoplasm] + 6.00575 prot_Q6CBB8 [cytoplasm] -> dodecane [extracellular]. dodecane transport e--c (reversible), encoded by YALI0C20265g. Manual curation from iYali4
- erythritol [cytoplasm] -> erythritol [extracellular]. erythritol transport extracellular, no gene assigned. Manual curation from iYali4
- erythritol [extracellular] -> erythritol [cytoplasm]. erythritol transport extracellular (reversible), no gene assigned. Manual curation from iYali4
- D-mannitol [cytoplasm] -> D-mannitol [extracellular]. mannitol transport extracellular, no gene assigned. Manual curation from iYali4
- D-mannitol [extracellular] -> D-mannitol [cytoplasm]. mannitol transport extracellular (reversible), no gene assigned. Manual curation from iYali4

Subsystem: Transport, extracellular